Transport, extracellular in Paenibacillus alvei DSM 29
Subsystem of EMBL GEMs Paenibacillus alvei DSM 29, a genome-scale metabolic model of Paenibacillus alvei DSM 29. It holds 36 reactions and 26 genes.
The model file names no subsystems; reactions are grouped by the subsystem or pathway that their identifiers have in BiGG, VMH, KEGG or MetaCyc, so a group may be only a fragment of its pathway.

reaction | equation | compartment | EC | gene rule | PMID
Acetaldehyde reversible transport | Acetaldehyde [extracellular space] <-> Acetaldehyde [cytosol] | several | - | none (spontaneous) | -
2 oxoglutarate reversible transport via symport | 2-Oxoglutarate [extracellular space] + H+ [extracellular space] <-> 2-Oxoglutarate [cytosol] + H+ [cytosol] | several | - | OB446_RS59805 | -
L alanine reversible transport via proton symport | L-Alanine [extracellular space] + H+ [extracellular space] <-> L-Alanine [cytosol] + H+ [cytosol] | several | - | WP_051135146.1 | -
Alanine-Sodium symporter | L-Alanine [extracellular space] + Sodium [extracellular space] -> L-Alanine [cytosol] + Sodium [cytosol] | several | - | OB446_RS50760 | -
D arabinose reversible transport | D Arabinose [extracellular space] <-> D Arabinose [cytosol] | several | - | - | -
Aspartate transport via proton symport (2 H) | L-Aspartate [extracellular space] + 2 H+ [extracellular space] -> L-Aspartate [cytosol] + 2 H+ [cytosol] | several | - | WP_040736797.1 | -
Benzoate transport (diffusion) | Benzoate [extracellular space] <-> Benzoate [cytosol] | several | - | none (spontaneous) | -
Lysine/Cadaverine antiporter | 1,5-Diaminopentane [cytosol] + H+ [extracellular space] + L-Lysine [extracellular space] -> H+ [cytosol] + L-Lysine [cytosol] + 1,5-Diaminopentane [extracellular space] | several | - | - | -
Choline transport via proton symport | Choline [extracellular space] + H+ [extracellular space] <-> Choline [cytosol] + H+ [cytosol] | several | - | WP_081505805.1 | -
CO2 transporter via diffusion | CO2 [extracellular space] <-> CO2 [cytosol] | several | - | none (spontaneous) | -
M-diaminopimelic acid ABC transport | ATP [cytosol] + H2O [cytosol] + Meso-2,6-Diaminoheptanedioate [extracellular space] -> Meso-2,6-Diaminoheptanedioate [cytosol] + ADP [cytosol] + H+ [cytosol] + Phosphate [cytosol] | several | - | - | -
Deoxycytidine transport in via proton symport | Deoxycytidine [extracellular space] + H+ [extracellular space] -> Deoxycytidine [cytosol] + H+ [cytosol] | several | - | OB446_RS32720 or OB446_RS60525 | -
Deoxyribose transport via ABC system | ATP [cytosol] + H2O [cytosol] + Deoxyribose [extracellular space] -> ADP [cytosol] + H+ [cytosol] + Phosphate [cytosol] + Deoxyribose [cytosol] | several | - | rbsD and OB446_RS47975 and rbsC and rbsB | -
Fumarate transport via proton symport (2 H) | Fumarate [extracellular space] + 2 H+ [extracellular space] -> Fumarate [cytosol] + 2 H+ [cytosol] | several | - | WP_040736797.1 | -
D-glucose transport in via proton symport | D-Glucose [extracellular space] + H+ [extracellular space] -> D-Glucose [cytosol] + H+ [cytosol] | several | - | OB446_RS49915 | -
Glycerol transport via channel | Glycerol [cytosol] <-> Glycerol [extracellular space] | several | - | WP_005550258.1 | -
Guanine reversible transport via proton symport | Guanine [extracellular space] + H+ [extracellular space] -> Guanine [cytosol] + H+ [cytosol] | several | - | OB446_RS33270 or OB446_RS39245 | -
H2O transport via diffusion | H2O [extracellular space] <-> H2O [cytosol] | several | - | none (spontaneous) | -
H2St | Hydrogen sulfide [extracellular space] <-> Hydrogen sulfide [cytosol] | several | - | none (spontaneous) | -
Hypoxanthine reversible transport via proton symport | H+ [extracellular space] + Hypoxanthine [extracellular space] -> H+ [cytosol] + Hypoxanthine [cytosol] | several | - | OB446_RS33270 or OB446_RS39245 | -
Potassium reversible transport  via proton symport | H+ [extracellular space] + Potassium [extracellular space] -> H+ [cytosol] + Potassium [cytosol] | several | - | OB446_RS54610 or (OB446_RS54080 and OB446_RS54610) | -
L lysine reversible transport via proton symport | H+ [extracellular space] + L-Lysine [extracellular space] -> H+ [cytosol] + L-Lysine [cytosol] | several | - | OB446_RS36340 | -
Malate transport via proton symport (2 H) | 2 H+ [extracellular space] + L-Malate [extracellular space] -> 2 H+ [cytosol] + L-Malate [cytosol] | several | - | WP_040736797.1 | -
D mannose transport in via proton symport | H+ [extracellular space] + D-Mannose [extracellular space] -> H+ [cytosol] + D-Mannose [cytosol] | several | - | OB446_RS49915 | -
Sodium proton antiporter  HNA is 11 | Sodium [cytosol] + H+ [extracellular space] -> H+ [cytosol] + Sodium [extracellular space] | several | - | OB446_RS34545 or nhaC or OB446_RS56385 | -
Sodium proton antiporter (H:NA is 1.5) | 2 Sodium [cytosol] + 3 H+ [extracellular space] -> 3 H+ [cytosol] + 2 Sodium [extracellular space] | several | - | OB446_RS39005 | -
Ammonia reversible transport | Ammonium [extracellular space] <-> Ammonium [cytosol] | several | - | OB446_RS45570 (can also be spontaneous) | -
NO transport (diffusion) | Nitric oxide [extracellular space] <-> Nitric oxide [cytosol] | several | - | - | -
O2 transport  diffusion | O2 [extracellular space] <-> O2 [cytosol] | several | - | none (spontaneous) | -
Phosphate reversible transport via symport | H+ [extracellular space] + Phosphate [extracellular space] <-> H+ [cytosol] + Phosphate [cytosol] | several | - | OB446_RS33020 | -
Pantothenate reversible transport via proton symport | H+ [extracellular space] + (R)-Pantothenate [extracellular space] <-> H+ [cytosol] + (R)-Pantothenate [cytosol] | several | - | OB446_RS52270 | -
Spermidine transport out via proton antiport | Spermidine [cytosol] + H+ [extracellular space] -> H+ [cytosol] + Spermidine [extracellular space] | several | - | OB446_RS49530 | -
Succinate transport via proton symport (2 H) | 2 H+ [extracellular space] + Succinate [extracellular space] -> 2 H+ [cytosol] + Succinate [cytosol] | several | - | WP_040736797.1 | -
Succinate transport via proton symport | H+ [extracellular space] + Succinate [extracellular space] <-> H+ [cytosol] + Succinate [cytosol] | several | - | WP_040736797.1 | -
Thiamine transport in via proton symport | H+ [extracellular space] + Thiamin [extracellular space] -> H+ [cytosol] + Thiamin [cytosol] | several | - | - | -
Uridine transport in via proton symport | H+ [extracellular space] + Uridine [extracellular space] -> H+ [cytosol] + Uridine [cytosol] | several | - | OB446_RS32720 or OB446_RS60525 | -